One subsystem of KBase model GCF_000230555.1, a genome-scale metabolic model of Pelagibacterium halotolerans B2: 5 reactions and 11 genes.
The model file names no subsystems; reactions are grouped by the subsystem or pathway that their identifiers have in BiGG, VMH, KEGG or MetaCyc, so a group may be only a fragment of its pathway.

1. 3-Oxopropanoate:NAD+ oxidoreductase (decarboxylating, CoA-acetylating), EC 1.2.1.18, 1.2.1.27
   NAD + CoA + 3-Oxopropanoate <=> NADH + CO2 + Acetyl-CoA  (cytosol)
   Genes: KKY_RS01400 and KKY_RS10995

2. L-Alanine:3-oxopropanoate aminotransferase, EC 2.6.1.18
   L-Alanine + 3-Oxopropanoate <=> Pyruvate + beta-Alanine  (cytosol)
   Genes: KKY_RS11000

3. 3-aminopropanal:NAD+ oxidoreductase, EC 1.2.1.-, 1.2.1.19, 1.2.1.3
   NADH + 2 H+ + beta-Alanine <=> H2O + NAD + 3-Aminopropanal  (cytosol)
   Genes: KKY_RS12400 and KKY_RS00125

4. (R)-Pantoate:beta-alanine ligase (AMP-forming), EC 6.3.2.1
   ATP + beta-Alanine + Pantoate => PPi + AMP + 2 H+ + PAN  (cytosol)
   Genes: KKY_RS08275

5. 3-Hydroxypropionyl-CoA hydro-lyase, EC 4.2.1.116, 4.2.1.17
   3-Hydroxypropanoyl-CoA <=> H2O + Acrylyl-CoA  (cytosol)
   Genes: KKY_RS12285 and KKY_RS00730 and KKY_RS11285 and KKY_RS13050 and KKY_RS00740

Genes: KKY_RS01400, KKY_RS10995, KKY_RS11000, KKY_RS12285, KKY_RS00730, KKY_RS11285, KKY_RS13050, KKY_RS00740, KKY_RS12400, KKY_RS00125, KKY_RS08275

Subsystem: beta-Alanine metabolism